AGORA2 Streptococcus agalactiae MRI Z1 025: Glyoxylate and dicarboxylate metabolism
Organism: Streptococcus agalactiae MRI Z1 025
3 reactions and 5 genes.

1. Glycolate dehydrogenase (NAD) (GLYCLTDx), EC 1.1.1.26
   glyoxylate + H+ + NADH -> glycolate + NAD+  (cytosol)
   Genes: (SAG0143_RS113270 and SAG0143_RS113270) or SAG0143_RS113270
   MetaNetX MNXR2759

2. Glycolate Dehydrogenase (NADP) (GLYCLTDy), EC 1.1.1.79
   glyoxylate + H+ + NADPH -> glycolate + NADP+  (cytosol)
   Genes: SAG0143_RS113270 and SAG0143_RS113270
   Rhea 10995; KEGG R00465; MetaNetX MNXR100332

3. hydroxypyruvate isomerase (HPYRI), EC 5.3.1.22
   3-hydroxypyruvate <-> 2-Hydroxy-3-oxopropanoate  (cytosol)
   Genes: WP_000686159.1 or lacA or WP_000974604.1 or WP_000686152.1
   MetaNetX MNXR3014

Genes: SAG0143_RS113270, WP_000686159.1, lacA, WP_000974604.1, WP_000686152.1